AGORA2 Escherichia coli EC4439: Ascorbate and aldarate metabolism
Organism: Escherichia coli EC4439
8 reactions and 13 genes.

1. 2-Dehydro-3-deoxy-L-arabinonate hydro-lyase (2DDPENTHL), EC 4.2.1.43
   2-Dehydro-3-deoxy-L-pentonate -> 2,5-Dioxopentanoate + H2O  (cytosol)
   Genes: WP_000169624.1 or ECEC4439_RS12970 or ECEC4439_RS13050 or WP_000048190.1
   MetaNetX MNXR7131

2. L-ascorbate 6-phosphate lactonase (ASCBPL), EC 3.1.1.-
   L-ascorbate-6-phosphate + H2O -> 3-keto-L-gulonate-6-phosphate + H+  (cytosol)
   Genes: ECEC4439_RS01700
   MetaNetX MNXR68413

3. galactarate dehydratase (GALCTD), EC 4.2.1.42
   D-Galactarate -> 5-Dehydro-4-deoxy-D-glucarate + H2O  (cytosol)
   Genes: ECEC4439_RS07210 or (WP_001226597.1 or ECEC4439_RS03795)
   MetaNetX MNXR2498

4. 5-dehydro-4-deoxyglucarate aldolase (GLCRAL), EC 4.1.2.20
   5-Dehydro-4-deoxy-D-glucarate -> 2-Hydroxy-3-oxopropanoate + Pyruvate  (cytosol)
   Genes: ECEC4439_RS07220
   MetaNetX MNXR2674

5. 2-dehydro-3-deoxyglucarate aldolase (EC 4.1.2.20) (2DH3DGLCA)
   2-Hydroxy-3-oxopropanoate + Pyruvate <-> 2-Dehydro-3-deoxy-D-glucarate  (cytosol)
   Genes: ECEC4439_RS07220
   MetaNetX MNXR6097

6. glucarate dehydratase (GLCRD), EC 4.2.1.40
   D-glucarate(2-) -> 5-Dehydro-4-deoxy-D-glucarate + H2O  (cytosol)
   Genes: ECEC4439_RS08925 or WP_000098255.1 or WP_000250627.1
   MetaNetX MNXR2675

7. D-glucarate hydro-lyase (GLCRHL), EC 4.2.1.40
   D-glucarate(2-) -> 2-Dehydro-3-deoxy-D-glucarate + H2O  (cytosol)
   Genes: WP_000250627.1 or ECEC4439_RS08925 or WP_000098255.1
   MetaNetX MNXR17798

8. L-Gulono-1,4-lactone lactonohydrolase (LGCN14LACH)
   L-gulono-1,4-lactone + H2O <-> L-gulonate + H+  (cytosol)
   Genes: WP_000635546.1